Tryptophan metabolism in Roseburia sp. CAG:182 (metagenomic species pangenome msp_0237)
Subsystem of Gut microbiome atlas model msp_0237, a genome-scale metabolic model of Roseburia sp. CAG:182 (metagenomic species pangenome msp_0237). It holds 4 reactions.
The model file names no subsystems; reactions are grouped by the subsystem or pathway that their identifiers have in BiGG, VMH, KEGG or MetaCyc, so a group may be only a fragment of its pathway.

1. N-Formylanthranilate amidohydrolase, EC 3.5.1.9
   H2O + Formylanthranilate ⇌ Formate + H+ + Anthranilate  (cytosol)

2. N-Formyl-L-kynurenine amidohydrolase, EC 3.5.1.9
   H2O + N-Formylkynurenine ⇌ Formate + H+ + L-Kynurenine  (cytosol)

3. Aryl-formylamine amidohydrolase, EC 3.5.1.9
   H2O + 5-Hydroxy-N-formylkynurenine ⇌ Formate + H+ + 5-Hydroxykynurenine  (cytosol)

4. Indole-3-acetamide amidohydrolase, EC 3.5.1.4
   H2O + Indole-3-acetamide → NH3 + Indoleacetate  (cytosol)